ModelinRefCondition_q8h2 (SystemsBioinformatics/cbmpy): genome-scale metabolic model of an organism or community that the file does not name
File ModelinRefCondition_q8h2.xml in the GitHub repository SystemsBioinformatics/cbmpy.
Model "FAMESynFBAModel_5a03c09ddb57799ed03435916b9114e0" (cbmpy_fbc_model) generated with CBMPy (0.7.3.346) on Sun, 14 Aug 2016 00:00:41.

The model has 905 reactions, 817 metabolites and 0 genes. Metabolites by compartment: cytosol 696, periplasm 59, extracellular space 52, thylakoid lumen 10.
The model file names no subsystems; reactions are grouped by the subsystem or pathway that their identifiers have in BiGG, VMH, KEGG or MetaCyc, so a group may be only a fragment of its pathway.

Subsystems (reactions, genes):
- Cell Envelope Biosynthesis: 70, 0
- Cofactor and Prosthetic Group Biosynthesis: 67, 0
- Exchange and demand reactions: 61, 0
- Reactions with no subsystem: 47, 0
- Transport, Outer Membrane Porin: 44, 0
- Nucleotide Salvage Pathway: 40, 0
- Transport: 35, 0
- Arginine and proline metabolism: 34, 0
- Fatty acid biosynthesis: 30, 0
- Glycerophospholipid metabolism: 24, 0
- Transport, Inner Membrane: 23, 0
- Galactolipids metabolism: 23, 0
- Glycolysis / Gluconeogenesis: 22, 0
- Alternate Carbon Metabolism: 19, 0
- Tyrosine, Tryptophan, and Phenylalanine Metabolism: 19, 0
- tRNA charging: 19, 0
- Porphyrin and chlorophyll metabolism: 19, 0
- Purine and Pyrimidine Biosynthesis: 17, 0
- Oxidative Phosphorylation: 16, 0
- Valine, leucine, and isoleucine metabolism: 14, 0
- Carotenoid biosynthesis: 13, 0
- Pentose phosphate pathway: 12, 0
- Folate Metabolism: 12, 0
- Photosynthesis: 11, 0
- Inorganic Ion Transport and Metabolism: 11, 0
- Sulfolipid Biosynthesis: 10, 0
- Histidine metabolism: 10, 0
- Threonine and Lysine Metabolism: 10, 0
- Citric Acid Cycle: 7, 0
- Ubiquinone and other pterpenoids biosynthesis: 7, 0
- Alanine and Aspartate Metabolism: 6, 0
- Cysteine Metabolism: 6, 0
- Glutamate metabolism: 6, 0
- Lipopolysaccharide Biosynthesis / Recycling: 5, 0
- Pyruvate metabolism: 5, 0
- Glyoxylate and dicarboxylate metabolism: 5, 0
- Nitrogen metabolism: 5, 0
- Methionine Metabolism: 5, 0
- Vitamins and Cofactor Biosynthesis: 4, 0
- Riboflavin metabolism: 3, 0
- Starch and sucrose metabolism: 3, 0
- Fructose and mannose metabolism: 3, 0
- Terpenoid backbone biosynthesis: 3, 0
- Methylglyoxal Metabolism: 3, 0
- Anaplerotic Reactions: 3, 0
- Membrane Lipid Metabolism: 3, 0
- Peptidoglycan biosynthesis: 2, 0
- Vitamin B6 metabolism: 2, 0
- Butanoate metabolism: 2, 0
- Glyoxylate Metabolism: 2, 0
- Cofactor biosynthesis: Vitamin B12: 2, 0
- Heme Degradation: 2, 0
- PHB byosynthesis: 2, 0
- Nucleotides: 2, 0
- cyanophycin metabolism: 2, 0
- Central Metabolism: 2, 0
- Steroid biosynthesis: 2, 0
- Purine metabolism: 2, 0
- NAD Metabolism: 2, 0
- Pyrimidine metabolism: 2, 0
- Gluconeogenesis: 2, 0
- Glycine, serine, alanine, and threonine metabolism: 2, 0
- Polyprenyl Metabolism: 2, 0
- Glycogen and sucrose metabolism: 2, 0
- Tyrosine metabolism: 2, 0
- Folate biosynthesis: 2, 0
- Galactose metabolism: 2, 0
- Glutathione metabolism: 2, 0
- Glycine and Serine Metabolism: 2, 0
- Purine synthesis: 2, 0
- Transport: Thylakoid Membrane: 2, 0
- Nucleotide Metabolism: 1, 0
- Tetrahydrobiopterin: 1, 0
- ROS Detoxification: 1, 0
- Respiration: 1, 0
- Carbon fixation: 1, 0
- TCA cycle: 1, 0
- Amino Acid Metabolism: 1, 0
- Sulfur Cysteine and methionine metabolism: 1, 0
- Sterol Metabolism: 1, 0
- beta-Alanine metabolism: 1, 0
- Pyridoxine Metabolism: 1, 0
- Hydrogen production: 1, 0
- Phenylalanine metabolism: 1, 0
- Transport, Outer Membrane: 1, 0
- Cholesterol metabolism: 1, 0
- Thiamin Biosynthesis: 1, 0
- Thiamine metabolism: 1, 0
- CoA Biosynthesis: 1, 0
- Transport, extracellular: 1, 0
- Urea cycle/amino group metabolism: 1, 0
- Calvin cycle/Pentose phosphate pathway: 1, 0
- Biomass and maintenance functions: 1, 0
- IMP Biosynthesis: 1, 0
- Transport, ABC system: 1, 0
- Vitamin B12 metabolism: 1, 0
- COA SYNTHESIS: 1, 0
- Tryptophan metabolism: 1, 0
- Peptidoglycan Metabolism: 1, 0
- Cofactor and Prosthetic Group Biosynthesis, Porphyrin and Chlorophyll Metabolism: 1, 0
- Heme synthesis: 1, 0
- Inositol phosphate metabolism: 1, 0
- Terpenoid Biosynthesis: 1, 0
- Phenylalanine, tyrosine and tryptophan biosynthesis: 1, 0
- Glycerolipid metabolism: 1, 0
- Phylloquinone biosynthesis: 1, 0
- Glycine, serine and threonine metabolism: 1, 0
- Methionine and cysteine metabolism: 1, 0
- UREA CYCLE: 1, 0
- Photorespiration/Glyoxylate Degredation: 1, 0
- Aminosugar metabolism: 1, 0
- Carbohydrate Metabolism: 1, 0

Biomass reaction BiomassLipid: 0.13211 Digalactosyl-diacylglycerol(n-C16) + 0.009757 Digalactosyl-diacylglycerol(n-C16_1) + 0.00226 Digalactosyl-diacylglycerol(n-C18_0) + 0.002953 Digalactosyl-diacylglycerol(n-C18_1) + 0.002953 Digalactosyl-diacylglycerol(n-C18_1) + 0.033727 Digalactosyl-diacylglycerol(n-C18_2) + 0.073361 Digalactosyl-diacylglycerol(n-C18_3) + 0.000963 Digalactosyl-diacylglycerol(n-C18_3) + 0.00398 Digalactosyl-diacylglycerol(n-C18_4) + 0.192938 1,2-Diacyl-3-beta-D-galactosyl-sn-glycerol (n-C16) + 0.01123 1,2-Diacyl-3-beta-D-galactosyl-sn-glycerol (n-C16_1) + 0.000497 1,2-Diacyl-3-beta-D-galactosyl-sn-glycerol (n-C18_0) + 0.004602 1,2-Diacyl-3-beta-D-galactosyl-sn-glycerol (n-C18_1) + 0.004602 1,2-Diacyl-3-beta-D-galactosyl-sn-glycerol (n-C18_1) + 0.061434 1,2-Diacyl-3-beta-D-galactosyl-sn-glycerol (n-C18_2) + 0.091587 1,2-Diacyl-3-beta-D-galactosyl-sn-glycerol (n-C18_3) + 0.00046 1,2-Diacyl-3-beta-D-galactosyl-sn-glycerol (n-C18_3) + 0.002761 1,2-Diacyl-3-beta-D-galactosyl-sn-glycerol (n-C18_4) + 0.05087 Phosphatidylglycerol (dihexadecanoyl, n-C16_0) + 0.000867 Phosphatidylglycerol (dihexadec-9-enoyl, n-C16_1) + 0.001744 Phosphatidylglycerol (dioctadecanoyl, n-C18_0) + 0.003246 Phosphatidylglycerol (dioctadec-9-enoyl, n-C18_1) + 0.003246 Phosphatidylglycerol (dioctadec-enoyl, n-C18_1) + 0.032967 Phosphatidylglycerol (dioctadec-9-12-dienoyl, n-C18_2) + 6e-06 Phosphatidylglycerol (dioctadec-6-9-12-trienoyl, n-C18_3) + 0.008236 Phosphatidylglycerol (dioctadec-9-12-15-trienoyl, n-C18_3) + 6e-06 Phosphatidylglycerol (dioctadec-6-9-12-15-tetraenoyl, n-C18_4) + 0.151958 Sulfoquinovosyldiacylglycerol (n-C16_0) + 0.017555 Sulfoquinovosyldiacylglycerol (n-C16_1) + 0.003336 Sulfoquinovosyldiacylglycerol (n-C18_0) + 0.01952 Sulfoquinovosyldiacylglycerol (n-C18_1) + 0.01952 Sulfoquinovosyldiacylglycerol (n-C18_1) + 0.051887 Sulfoquinovosyldiacylglycerol (n-C18_2) + 0.001606 Sulfoquinovosyldiacylglycerol (n-C18_3) + 0.002224 Sulfoquinovosyldiacylglycerol (n-C18_3) + 6e-06 Sulfoquinovosyldiacylglycerol (n-C18_4) => Biomass Lipid

Biomass reaction BiomassProtein: 0.0849442 L-Alanine + 0.050423 L-Arginine + 0.0405602 L-Asparagine + 0.050323 L-Aspartate + 0.00996374 L-Cysteine + 0.0556556 L-Glutamine + 0.0605881 L-Glutamate + 0.0738726 Glycine + 0.018619 L-Histidine + 0.0628011 L-Isoleucine + 0.114131 L-Leucine + 0.0418688 L-Lysine + 0.0196255 L-Methionine + 0.040158 L-Phenylalanine + 0.0513274 L-Proline + 0.0580707 L-Serine + 0.0549512 L-Threonine + 0.0154991 L-Tryptophan + 0.0291865 L-Tyrosine + 0.0674315 L-Valine + 4.32 ATP + 4.32 H2O => 4.32 ADP + 4.32 Phosphate + 4.32 H+ + Biomass Protein